Organism: Homo sapiens
Category: Metabolic

Description
A triglyceride (TG, triacylglycerol, TAG, or triacylglyceride) is an ester derived from glycerol and three fatty acids. Triglycerides are the main constituents of body fat in humans and other animals, as well as vegetable fat. They are also present in the blood to enable the bidirectional transference of adipose fat and blood glucose from the liver, and are a major component of human skin oils. (Wikipedia) De novo biosynthesis of triglycerides is also known as the phosphatidic acid pathway, and it is mainly associated with the liver and adipose tissue. All membrane-localized enzymes are coloured dark green in the image. First, dihydroxyacetone phosphate (or glycerone phosphate) from glycolysis is used by the cytosolic enzyme glycerol-3-phosphate dehydrogenase [NAD(+)] to synthesize sn-glycerol 3-phosphate. Second, the mitochondrial outer membrane enzyme glycerol-3-phosphate acyltransferase esterifies an acyl-group to the sn-1 position of sn-glycerol 3-phosphate to form 1-acyl-sn-glycerol 3-phosphate (lysophosphatidic acid or LPA). The next three steps are localized to the endoplasmic reticulum membrane. The enzyme 1-acyl-sn-glycerol-3-phosphate acyltransferase converts LPA into phosphatidic acid (1,2-diacyl-sn-glycerol 3-phosphate) by esterifying an acyl-group to the sn-2 position of the glycerol backbone. Next, magnesium-dependent phosphatidate phosphatase catalyzes the conversion of phosphatidic acid into diacylglycerol. Last, the enzyme diacylglycerol O-acyltransferase synthesizes triacylglycerol from diacylglycerol and a fatty acyl-CoA.

Proteins
Glycerol-3-phosphate acyltransferase 1, mitochondrial (GPAM, Q9HCL2); Glycerol-3-phosphate dehydrogenase [NAD(+)], cytoplasmic (GPD1, P21695); 1-acyl-sn-glycerol-3-phosphate acyltransferase alpha (AGPAT1, Q99943); Diacylglycerol O-acyltransferase 1 (DGAT1, O75907); Phosphatidate phosphatase LPIN1 (LPIN1, Q14693)

Metabolites
Adrenoyl-CoA; Coenzyme A; DG(22:4(7Z,10Z,13Z,16Z)/16:0/0:0); Dihydroxyacetone phosphate; Glycerol 3-phosphate; Hydrogen Ion; LPA(22:4(7Z,10Z,13Z,16Z)/0:0); NAD; NADH; PA(22:4(7Z,10Z,13Z,16Z)/16:0); Palmityl-CoA; Phosphate; TG(22:4(7Z,10Z,13Z,16Z)/16:0/18:3(9Z,12Z,15Z)); Water; alpha-Linolenoyl-CoA

Reactions and transport
1. NADH + Dihydroxyacetone phosphate + Hydrogen Ion => NAD + Glycerol 3-phosphate; enzyme: Glycerol-3-phosphate dehydrogenase [NAD(+)], cytoplasmic (GPD1)
2. Glycerol 3-phosphate + Adrenoyl-CoA => Coenzyme A + LPA(22:4(7Z,10Z,13Z,16Z)/0:0); enzyme: Glycerol-3-phosphate acyltransferase 1, mitochondrial (GPAM)
3. LPA(22:4(7Z,10Z,13Z,16Z)/0:0) + Palmityl-CoA => Coenzyme A + PA(22:4(7Z,10Z,13Z,16Z)/16:0); enzyme: 1-acyl-sn-glycerol-3-phosphate acyltransferase alpha (AGPAT1)
4. Water + PA(22:4(7Z,10Z,13Z,16Z)/16:0) => DG(22:4(7Z,10Z,13Z,16Z)/16:0/0:0) + Phosphate; enzyme: Phosphatidate phosphatase LPIN1 (LPIN1)
5. DG(22:4(7Z,10Z,13Z,16Z)/16:0/0:0) + alpha-Linolenoyl-CoA => Coenzyme A + TG(22:4(7Z,10Z,13Z,16Z)/16:0/18:3(9Z,12Z,15Z)); enzyme: Diacylglycerol O-acyltransferase 1 (DGAT1)

Linked pathways
Glycolysis via Dihydroxyacetone phosphate

References
PMID 18238778, PMID 21873652, PMID 16214399, PMID 8944226, PMID 24549054, PMID 7772607, PMID 14702039, PMID 17974005

Pathway: De Novo Triacylglycerol Biosynthesis TG(22:4(7Z,10Z,13Z,16Z)/16:0/18:3(9Z,12Z,15Z)) (SMP0025237, PW026112)